Lachnobacterium_bovis_C6A12_[LacbovC6A12_FD]-draft (thh32/MiMiC2): arsenic detoxification (mammals)
Organism: Lachnobacterium bovis C6A12
3 reactions and 1 gene.

1. Deoxyguanosine:orthophosphate ribosyltransferase, EC 2.4.2.2, 2.4.2.4
   Phosphate + Deoxyguanosine <-> deoxyribose-1-phosphate + Guanine  (cytosol)
   Genes: scaffold00002_142410_143648

2. deoxyuridine:orthophosphate 2-deoxy-D-ribosyltransferase, EC 2.4.2.2, 2.4.2.4
   Phosphate + Deoxyuridine <-> Uracil + deoxyribose-1-phosphate  (cytosol)
   Genes: scaffold00002_142410_143648

3. Deoxyinosine:orthophosphate ribosyltransferase, EC 2.4.2.2, 2.4.2.4
   Phosphate + Deoxyinosine <-> HYXN + deoxyribose-1-phosphate  (cytosol)
   Genes: scaffold00002_142410_143648